One subsystem of SRR9274807.asm1 (Gibbons-Lab/2021_microbiome_course_data), a genome-scale metabolic model of an organism or community that the file does not name: 3 reactions.
The model file names no subsystems; reactions are grouped by the subsystem or pathway that their identifiers have in BiGG, VMH, KEGG or MetaCyc, so a group may be only a fragment of its pathway.

1. FMN dependent monooxygenase  hexanesulfonate
   Flavin mononucleotide reduced C17H21N4O9P + Hexanesulfonate + O2 → FMN C17H19N4O9P + H2O + H+ + Hexanal + Sulfite  (cytosol)

2. Sulfite reductase  NADPH2, EC 1.8.1.2
   3 H2O + Hydrogen sulfide + 3 NADP+ ⇌ 5 H+ + 3 NADPH + Sulfite  (cytosol)

3. FMN dependent monooxygenase  taurine
   Flavin mononucleotide reduced C17H21N4O9P + O2 + Taurine → Aminoacetaldehyde C2H5NO + FMN C17H19N4O9P + H2O + H+ + Sulfite  (cytosol)

Subsystem: Phosphate and sulfur